# De Novo Triacylglycerol Biosynthesis TG(i-24:0/16:0/17:0) (SMP0104435, PW105475)

Organism: Mus musculus
Category: Metabolic

## Reactions
1. NADH + Dihydroxyacetone phosphate + Hydrogen Ion => NAD + Glycerol 3-phosphate; catalysed by Glycerol-3-phosphate dehydrogenase [NAD(+)], cytoplasmic (Gpd1)
2. Isotetracosanoyl-CoA + Glycerol 3-phosphate => Coenzyme A + LPA(i-24:0/0:0); catalysed by Glycerol-3-phosphate acyltransferase 1, mitochondrial (Gpam)
3. Transport: LPA(i-24:0/0:0) [Mitochondrial Outer Membrane] => LPA(i-24:0/0:0) [Endoplasmic Reticulum Membrane]
4. Palmityl-CoA + LPA(i-24:0/0:0) => Coenzyme A + PA(i-24:0/16:0); catalysed by 1-acyl-sn-glycerol-3-phosphate acyltransferase beta (Agpat2)
5. PA(i-24:0/16:0) + Water => DG(i-24:0/16:0/0:0) + Phosphate; catalysed by Phosphatidate phosphatase LPIN1 (Lpin1)
6. Heptadecanoyl-CoA + DG(i-24:0/16:0/0:0) => Coenzyme A + TG(i-24:0/16:0/17:0); catalysed by Diacylglycerol O-acyltransferase 1 (Dgat1)

## Linked pathways
Glycolysis via Dihydroxyacetone phosphate

## Proteins
Diacylglycerol O-acyltransferase 1 (Dgat1, Q9Z2A7); Glycerol-3-phosphate acyltransferase 1, mitochondrial (Gpam, Q61586); Phosphatidate phosphatase LPIN1 (Lpin1, Q91ZP3); 1-acyl-sn-glycerol-3-phosphate acyltransferase beta (Agpat2, Q8K3K7); Glycerol-3-phosphate dehydrogenase [NAD(+)], cytoplasmic (Gpd1, P13707)

## Metabolites
Coenzyme A; DG(i-24:0/16:0/0:0); Dihydroxyacetone phosphate; Glycerol 3-phosphate; Heptadecanoyl-CoA; Hydrogen Ion; Isotetracosanoyl-CoA; LPA(i-24:0/0:0); NAD; NADH; PA(i-24:0/16:0); Palmityl-CoA; Phosphate; TG(i-24:0/16:0/17:0); Water

## Summary
A triglyceride (TG, triacylglycerol, TAG, or triacylglyceride) is an ester derived from glycerol and three fatty acids. Triglycerides are the main constituents of body fat in humans and other animals, as well as vegetable fat. They are also present in the blood to enable the bidirectional transference of adipose fat and blood glucose from the liver, and are a major component of human skin oils (Wikipedia). De novo biosynthesis of triglycerides is also known as the phosphatidic acid pathway, and it is mainly associated with the liver and adipose tissue. All membrane-localized enzymes are coloured dark green in the image. First, dihydroxyacetone phosphate (or glycerone phosphate) from glycolysis is used by the cytosolic enzyme glycerol-3-phosphate dehydrogenase [NAD(+)] to synthesize sn-glycerol 3-phosphate. Second, the mitochondrial outer membrane enzyme glycerol-3-phosphate acyltransferase esterifies an acyl-group to the sn-1 position of sn-glycerol 3-phosphate to form 1-acyl-sn-glycerol 3-phosphate (lysophosphatidic acid or LPA). The next three steps are localized to the endoplasmic reticulum membrane. The enzyme 1-acyl-sn-glycerol-3-phosphate acyltransferase converts LPA into phosphatidic acid (1,2-diacyl-sn-glycerol 3-phosphate) by esterifying an acyl-group to the sn-2 position of the glycerol backbone. Next, magnesium-dependent phosphatidate phosphatase catalyzes the conversion of phosphatidic acid into diacylglycerol. Last, the enzyme diacylglycerol O-acyltransferase synthesizes triacylglycerol from diacylglycerol and a fatty acyl-CoA.